Phenylalanine, tyrosine and tryptophan biosynthesis in an organism or community that the file does not name
Subsystem of bin72.mdl (vicru93/Community-scale-metabolic-modelling-in-AD), a genome-scale metabolic model of an organism or community that the file does not name. It holds 12 reactions and 13 genes.
The model file names no subsystems; reactions are grouped by the subsystem or pathway that their identifiers have in BiGG, VMH, KEGG or MetaCyc, so a group may be only a fragment of its pathway.

- ATP + Shikimate -> ADP + H+ + 3-phosphoshikimate in the cytosol. ATP:shikimate 3-phosphotransferase (EC 2.7.1.71), encoded by bin72.fa_assembly.RAST.CDS.2713_mRNA and bin72.fa_assembly.RAST.CDS.2713.
- Phosphoenolpyruvate + 3-phosphoshikimate <-> Phosphate + 5-O--1-Carboxyvinyl-3-phosphoshikimate in the cytosol. Phosphoenolpyruvate:3-phosphoshikimate 5-O-(1-carboxyvinyl)-transferase (EC 2.5.1.19), encoded by bin72.fa_assembly.RAST.CDS.195_mRNA and bin72.fa_assembly.RAST.CDS.195.
- 5-O--1-Carboxyvinyl-3-phosphoshikimate -> Phosphate + Chorismate in the cytosol. 5-O-(1-Carboxyvinyl)-3-phosphoshikimate phosphate-lyase (chorismate-forming) (EC 4.2.3.5), encoded by bin72.fa_assembly.RAST.CDS.2842_mRNA and bin72.fa_assembly.RAST.CDS.2842.
- L-Glutamine + Chorismate -> Pyruvate + L-Glutamate + H+ + Anthranilate in the cytosol. Chorismate pyruvate-lyase (amino-accepting) (EC 4.1.3.27), encoded by bin72.fa_assembly.RAST.CDS.141.
- NH3 + Chorismate -> H2O + Pyruvate + H+ + Anthranilate in the cytosol. chorismate pyruvate-lyase (amino-accepting; anthranilate-forming) (EC 4.1.3.27), encoded by bin72.fa_assembly.RAST.CDS.141.
- Chorismate -> Prephenate in the cytosol. Chorismate pyruvatemutase (EC 5.4.99.5), no gene assigned.
- NAD + Prephenate -> NADH + CO2 + p-hydroxyphenylpyruvate in the cytosol. Prephenate:NAD+ oxidoreductase(decarboxylating) (EC 1.3.1.12), encoded by bin72.fa_assembly.RAST.CDS.195_mRNA and bin72.fa_assembly.RAST.CDS.195.
- H+ + Prephenate -> H2O + CO2 + Phenylpyruvate in the cytosol. prephenate hydro-lyase (decarboxylating; phenylpyruvate-forming) (EC 4.2.1.51, 4.2.1.91), no gene assigned.
- NADP + Shikimate <-> NADPH + H+ + 3-Dehydroshikimate in the cytosol. Shikimate:NADP+ 3-oxidoreductase (EC 1.1.1.282, 1.1.1.25), encoded by bin72.fa_assembly.RAST.CDS.2136_mRNA and bin72.fa_assembly.RAST.CDS.2136.
- H2O + Phosphoenolpyruvate + D-Erythrose4-phosphate -> Phosphate + DAHP in the cytosol. Phosphoenolpyruvate:D-erythrose-4-phosphate C-(1-carboxyvinyl)transferase (phosphate hydrolysing, 2-carboxy-2-oxoethyl-forming) (EC 2.5.1.54, 4.1.2.15), encoded by bin72.fa_assembly.RAST.CDS.1912 and bin72.fa_assembly.RAST.CDS.1912_mRNA.
- DAHP -> Phosphate + 5-Dehydroquinate in the cytosol. 2-Dehydro-3-deoxy-D-arabino-heptonate 7-phosphate phosphate-lyase (cyclyzing) (EC 4.2.3.4), encoded by bin72.fa_assembly.RAST.CDS.1641 and bin72.fa_assembly.RAST.CDS.1641_mRNA.
- 5-Dehydroquinate -> H2O + 3-Dehydroshikimate in the cytosol. 3-Dehydroquinate hydro-lyase (EC 4.2.1.10), no gene assigned.

Genes: bin72.fa_assembly.RAST.CDS.2713_mRNA, bin72.fa_assembly.RAST.CDS.2713, bin72.fa_assembly.RAST.CDS.195_mRNA, bin72.fa_assembly.RAST.CDS.195, bin72.fa_assembly.RAST.CDS.1641, bin72.fa_assembly.RAST.CDS.1641_mRNA, bin72.fa_assembly.RAST.CDS.141, bin72.fa_assembly.RAST.CDS.2136_mRNA, bin72.fa_assembly.RAST.CDS.2136, bin72.fa_assembly.RAST.CDS.2842_mRNA, bin72.fa_assembly.RAST.CDS.2842, bin72.fa_assembly.RAST.CDS.1912, bin72.fa_assembly.RAST.CDS.1912_mRNA